Nitrogen metabolism in Methylobacterium radiotolerans JCM 2831
Subsystem of KBase model GCF_000019725.1, a genome-scale metabolic model of Methylobacterium radiotolerans JCM 2831. It holds 8 reactions and 10 genes.
The model file names no subsystems; reactions are grouped by the subsystem or pathway that their identifiers have in BiGG, VMH, KEGG or MetaCyc, so a group may be only a fragment of its pathway.

1. carbonate hydro-lyase (carbon-dioxide-forming) (rxn00102_c0), EC 4.2.1.1
   H+ + H2CO3 <=> H2O + CO2  (cytosol)
   Genes: MRAD2831_RS45225 and MRAD2831_RS39680 and MRAD2831_RS43310 and MRAD2831_RS62130

2. Ammonia:ferredoxin oxidoreductase (rxn05893_c0), EC 1.7.7.1
   2 H2O + NH3 + 6 Oxidizedferredoxin <=> 8 H+ + Nitrite + 6 Reducedferredoxin  (cytosol)
   Genes: MRAD2831_RS43360

3. ammonium-hydroxide:NADP+ oxidoreductase (rxn00568_c0), EC 1.6.6.-, 1.7.1.15, 1.7.1.4
   3 NADH + 5 H+ + Nitrite => 2 H2O + 3 NAD + NH3  (cytosol)
   Genes: MRAD2831_RS43350 and MRAD2831_RS43355 and MRAD2831_RS43365

4. Nitrite reductase (NAD(P)H) (rxn00569_c0), EC 1.7.1.4
   3 NADPH + 5 H+ + Nitrite => 2 H2O + 3 NADP + NH3  (cytosol)
   Genes: MRAD2831_RS43365

5. nitric oxide, NAD(P)H2:oxygen oxidoreductase (rxn03990_c0), EC 1.14.12.17
   NADH + 2 O2 + 2 NO <=> NAD + H+ + 2 Nitrate  (cytosol)
   Genes: hmpA and hmpA

6. nitric oxide, NADPH2:oxygen oxidoreductase (rxn03991_c0), EC 1.14.12.17
   NADPH + 2 O2 + 2 NO <=> NADP + H+ + 2 Nitrate  (cytosol)
   Genes: hmpA and hmpA

7. Cyanate C-N-lyase (rxn02529_c0), EC 4.2.1.104
   H+ + H2CO3 + Cyanate <=> CO2 + Carbamate  (cytosol)
   Genes: cynS

8. carbamate hydro-lyase (rxn05064_c0), EC 3.5.1.110, 4.2.1.104
   2 H+ + Carbamate <=> CO2 + NH3  (cytosol)
   Genes: cynS